One subsystem of AGORA2 Escherichia coli EPECa14, a genome-scale metabolic model of Escherichia coli EPECa14, version 2.01: 13 reactions and 18 genes.

reaction | equation | compartment | EC | gene rule | PMID
D-Glutamate hydro-lyase (cyclizing) | D-Glutamate <=> 5-Oxo-D-proline + Water | cytosol | - | ECEPECA14_RS16600 | -
glutamate racemase | D-Glutamate <=> L-glutamate | cytosol | 5.1.1.3 | 670893.4.2495.peg | -
4-aminobutyrate transaminase | 4-Aminobutanoate + 2-Oxoglutarate <=> L-glutamate + Succinic semialdehyde | cytosol | 2.6.1.19 | ECEPECA14_RS05170 | -
L-Alanine Transaminase | 2-Oxoglutarate + L-alanine <=> L-glutamate + Pyruvate | cytosol | 2.6.1.2 | 670893.4.1587.peg | -
ATP:L-glutamate 1-phosphotransferase | ATP + L-glutamate + proton <=> ADP + L-Glutamyl 1-phosphate | cytosol | - | ECEPECA14_RS10725 or WP_000111269.1 | -
Glutamine Synthetase | ATP + L-glutamate + Ammonium => ADP + L-glutamine + proton + hydrogenphosphate | cytosol | 6.3.1.2 | 670893.4.2860_18.peg | -
glutaminase | L-glutamine + Water => L-glutamate + Ammonium | cytosol | 1.4.1.13, 1.4.7.1, 3.5.1.2, 3.5.1.38, 4.3.3.6, 6.3.4.2, 6.3.5.2, 6.3.5.4, 6.3.5.5 | 670893.4.1426.peg or 670893.4.4441.peg | -
Glutamate Decarboxylase | L-glutamate + proton => 4-Aminobutanoate + Carbon dioxide | cytosol | 4.1.1.15 | ECEPECA14_RS08010 or (WP_000978647.1 or WP_001295380.1) | -
glutamate dehydrogenase (NADP) | L-glutamate + Water + Nicotinamide adenine dinucleotide phosphate <=> 2-Oxoglutarate + proton + Nicotinamide adenine dinucleotide phosphate - reduced + Ammonium | cytosol | 1.4.1.4 | 670893.4.4849_8.peg | -
L-Glutamate:NADP+ oxidoreductase (transaminating) | 2 L-glutamate + Nicotinamide adenine dinucleotide phosphate <=> 2-Oxoglutarate + L-glutamine + proton + Nicotinamide adenine dinucleotide phosphate - reduced | cytosol | 1.4.1.13 | ECEPECA14_RS09385 and ECEPECA14_RS09390 | -
glutamate synthase (NADH2) | 2-Oxoglutarate + L-glutamine + proton + Nicotinamide adenine dinucleotide - reduced => 2 L-glutamate + Nicotinamide adenine dinucleotide | cytosol | 1.4.1.13 | 670893.4.3582_1.peg or 670893.4.3583_2.peg | -
1-pyrroline-5-carboxylate dehydrogenase | 1-Pyrroline-5-carboxylate + 2 Water + Nicotinamide adenine dinucleotide => L-glutamate + proton + Nicotinamide adenine dinucleotide - reduced | cytosol | 1.5.1.12 | ECEPECA14_RS20380 | -
1-pyrroline-5-carboxylate dehydrogenase | L-Glutamate 5-semialdehyde + Water + Nicotinamide adenine dinucleotide => L-glutamate + 2 proton + Nicotinamide adenine dinucleotide - reduced | cytosol | 1.5.1.12 | ECEPECA14_RS20380 | -

Genes: ECEPECA14_RS05170, 670893.4.1587.peg, ECEPECA14_RS10725, WP_000111269.1, 670893.4.2860_18.peg, ECEPECA14_RS08010, WP_000978647.1, WP_001295380.1, 670893.4.4849_8.peg, ECEPECA14_RS16600, 670893.4.1426.peg, 670893.4.4441.peg, ECEPECA14_RS09385, ECEPECA14_RS09390, 670893.4.2495.peg, 670893.4.3582_1.peg, 670893.4.3583_2.peg, ECEPECA14_RS20380

Subsystem: Glutamate metabolism